AGORA2 Enterococcus faecalis B16457: Glycerophospholipid metabolism
Organism: Enterococcus faecalis B16457
155 reactions and 20 genes.

reaction | equation | compartment | EC | gene rule | PMID
14-methyl-hexa-decanoyl-ACP[acyl-carrier-protein] transferase | 14-methyl-hexa-decanoyl-ACP + CoA <=> acyl carrier protein + fa12coa,Anteiso-C17:0 CoA Anteisoheptadecanoyl-CoA | cytosol | 2.3.1.180 | Q95_RS05655 | -
2-methylbutanoyl-CoA[acyl-carrier-protein] transferase | 2-methylbutanoyl-CoA(4-) + acyl carrier protein <=> 2-methylbutanoyl-ACP,2-methylbutyryl-ACP + CoA | cytosol | 2.3.1.180 | Q95_RS05655 | -
12-methyl-tetra-decanoyl-ACP[acyl-carrier-protein] transferase | 12-methyl-tetra-decanoyl-ACP + CoA <=> acyl carrier protein + fa4coa,Anteiso-C15:0 CoA Anteisopentadecanoyl-CoA | cytosol | 2.3.1.180 | Q95_RS05655 | -
2-methylpropionyl-CoA[acyl-carrier-protein] transferase | acyl carrier protein + isobutyryl-CoA(4-) <=> 2-methylpropionyl-ACP,isobutyryl-ACP + CoA | cytosol | 2.3.1.180 | Q95_RS05655 | -
14-methyl-pentadecanoyl-ACP[acyl-carrier-protein] transferase | 14-methyl-pentadecanoyl-ACP + CoA <=> acyl carrier protein + fa6coa,Iso-C16:0 CoA Isohexadecanoyl-CoA | cytosol | 2.3.1.180 | Q95_RS05655 | -
15-methyl-hexa-decanoyl-ACP[acyl-carrier-protein] transferase | 15-methyl-hexa-decanoyl-ACP + CoA <=> acyl carrier protein + fa11coa, Iso-C17:0 CoA Isoheptadecanoyl-CoA | cytosol | 2.3.1.180 | Q95_RS05655 | -
13-methyl-tetra-decanoyl-ACP[acyl-carrier-protein] transferase | 13-methyl-tetra-decanoyl-ACP + CoA <=> acyl carrier protein + fa3coa,Iso-C15:0 CoA Isopentadecanoyl-CoA | cytosol | 2.3.1.180 | Q95_RS05655 | -
12-methyl-tridecanoyl-ACP[acyl-carrier-protein] transferase | 12-methyl-tridecanoyl-ACP + CoA <=> acyl carrier protein + fa1coa,Iso-C14:0 CoA Isotetradecanoyl-CoA | cytosol | 2.3.1.180 | Q95_RS05655 | -
3-methylbutanoyl-CoA[acyl-carrier-protein] transferase | acyl carrier protein + Isovaleryl-CoA <=> 3-methylbutanoyl-ACP,isovaleryl-ACP + CoA | cytosol | 2.3.1.180 | Q95_RS05655 | -
hexadecanoyl-ACP[acyl-carrier-protein] transferase | CoA + Palmitoyl-ACP (n-C16:0ACP) <=> acyl carrier protein + Palmitoyl-CoA (n-C16:0CoA) | cytosol | 2.3.1.180 | Q95_RS05655 | -
stearyl-ACP[acyl-carrier-protein] transferase | CoA + Octadecanoyl-ACP (n-C18:0ACP) <=> acyl carrier protein + Stearoyl-CoA (n-C18:0CoA) | cytosol | 2.3.1.180 | Q95_RS05655 | -
tetradecanoyl-ACP[acyl-carrier-protein] transferase | CoA + Myristoyl-ACP (n-C14:0ACP) <=> acyl carrier protein + Tetradecanoyl-CoA (n-C14:0CoA) | cytosol | 2.3.1.180 | Q95_RS05655 | -
myristoyl-1-acylglycerol-3-phosphate O-acyltransferase | 1-tetradecanoyl-sn-glycerol 3-phosphate + Tetradecanoyl-CoA (n-C14:0CoA) => CoA + 1,2-ditetradecanoyl-sn-glycerol 3-phosphate | cytosol | 2.3.1.51 | Q95_RS06570 | -
CDP-diacylglycerol synthetase (n-C14:0) | CTP + H+ + 1,2-ditetradecanoyl-sn-glycerol 3-phosphate => CDP-1,2-ditetradecanoylglycerol + Diphosphate | cytosol | 2.7.7.41 | Q95_RS07575 | -
Phosphatidylglycerol synthase (n-C14:0) | CDP-1,2-ditetradecanoylglycerol + Glycerol 3-phosphate => CMP + H+ + Phosphatidylglycerophosphate (ditetradecanoyl, n-C14:0) | cytosol | 2.7.8.5 | Q95_RS04160 | -
stearoyl-1-acylglycerol-3-phosphate O-acyltransferase | 1-octadecanoyl-sn-glycerol 3-phosphate + Stearoyl-CoA (n-C18:0CoA) => CoA + 1,2-dioctadecanoyl-sn-glycerol 3-phosphate | cytosol | 2.3.1.51 | Q95_RS06570 | -
CDP-diacylglycerol synthetase (n-C18:0) | CTP + H+ + 1,2-dioctadecanoyl-sn-glycerol 3-phosphate => CDP-1,2-dioctadecanoylglycerol + Diphosphate | cytosol | 2.7.7.41 | Q95_RS07575 | -
Phosphatidylglycerol synthase (n-C18:0) | CDP-1,2-dioctadecanoylglycerol + Glycerol 3-phosphate => CMP + H+ + Phosphatidylglycerophosphate (dioctadecanoyl, n-C18:0) | cytosol | 2.7.8.5 | Q95_RS04160 | -
phosphatidylglycerol phosphate phosphatase (n-C18:0) | H2O + Phosphatidylglycerophosphate (dioctadecanoyl, n-C18:0) => Phosphatidylglycerol (dioctadecanoyl, n-C18:0) + phosphate | cytosol | 3.1.3.27 | - | -
stearoyl-cardiolipin synthase | 2 Phosphatidylglycerol (dioctadecanoyl, n-C18:0) <=> cardiolipin (tetraoctadecanoyl, n-C18:0) + Glycerol | cytosol | 2.7.8.- | Q95_RS11090 or Q95_RS15530 | -
myristoyl-cardiolipin synthase | 2 Phosphatidylglycerol (ditetradecanoyl, n-C14:0) <=> cardiolipin (tetratetradecanoyl, n-C14:0) + Glycerol | cytosol | 2.7.8.- | Q95_RS11090 or Q95_RS15530 | -
palmitoyl-cardiolipin synthase | 2 Phosphatidylglycerol (dihexadecanoyl, n-C16:0) <=> cardiolipin (tetrahexadecanoyl, n-C16:0) + Glycerol | cytosol | 2.7.8.- | Q95_RS15530 or Q95_RS11090 | -
anteisopentadecanoyl-cardiolipin synthase | 2 Phosphatidylglycerol (12-methyl-tetradecanoyl, anteiso-C15) <=> cardiolipin (12-methyl-tetradecanoyl, anteiso-C15) + Glycerol | cytosol | 2.7.8.- | Q95_RS11090 or Q95_RS15530 | -
anteisoheptadecanoyl-cardiolipin synthase | 2 Phosphatidylglycerol (14-methyl-hexadecanoyl, anteiso-C17) <=> cardiolipin (14-methyl-hexadecanoyl, anteiso-C17) + Glycerol | cytosol | 2.7.8.- | Q95_RS15530 or Q95_RS11090 | -
isotetradecanoyl-cardiolipin synthase | 2 Phosphatidylglycerol (12-methyltridecanoyl, iso-C14) <=> cardiolipin (12-methyl-tridecanoyl, iso-C14) + Glycerol | cytosol | 2.7.8.- | Q95_RS11090 or Q95_RS15530 | -
isopentadecanoyl-cardiolipin synthase | 2 Phosphatidylglycerol (13-methyltetradecanoyl, iso-C15) <=> cardiolipin (13-methyl-tetradecanoyl, iso-C15) + Glycerol | cytosol | 2.7.8.- | Q95_RS11090 or Q95_RS15530 | -
isohexadecanoyl-cardiolipin synthase | 2 Phosphatidylglycerol (14-methylpentadecanoyl, iso-C16) <=> cardiolipin (14-methyl-pentadecanoyl, iso-C16) + Glycerol | cytosol | 2.7.8.- | Q95_RS15530 or Q95_RS11090 | -
isoheptadecanoyl-cardiolipin synthase | 2 Phosphatidylglycerol (15-methyl-hexadecanoyl, iso-C17) <=> cardiolipin (15-methyl-hexadecanoyl, iso-C17) + Glycerol | cytosol | 2.7.8.- | Q95_RS11090 or Q95_RS15530 | -
Glycerol dehydrogenase | Glycerol + NAD+ => glycerone + H+ + NADH | cytosol | 1.1.1.6 | Q95_RS04190 or Q95_RS11970 or Q95_RS14305 | -
Glycerol Kinase | ATP + Glycerol => ADP + Glycerol 3-phosphate + H+ | cytosol | 2.7.1.30 | Q95_RS09440 | -
glycerol-3-phosphate acyltransferase (C12:0) | Dodecanoyl-ACP (n-C12:0ACP) + Glycerol 3-phosphate => 1-acyl-sn-glycerol 3-phosphate(2-) + acyl carrier protein | cytosol | 2.3.1.15 | Q95_RS04345 and unknown gene | -
1-tetradecanoyl-sn-glycerol 3-phosphate O-acyltransferase (n-C12:0) | 1-acyl-sn-glycerol 3-phosphate(2-) + Dodecanoyl-ACP (n-C12:0ACP) => acyl carrier protein + 1,2-didodecanoyl-sn-glycerol 3-phosphate | cytosol | 2.3.1.51 | Q95_RS06570 | -
CDP-diacylglycerol synthetase (n-C12:0) | CTP + H+ + 1,2-didodecanoyl-sn-glycerol 3-phosphate => CDP-1,2-didodecanoylglycerol + Diphosphate | cytosol | 2.7.7.41 | Q95_RS07575 | -
Phosphatidylglycerol synthase (n-C12:0) | CDP-1,2-didodecanoylglycerol + Glycerol 3-phosphate => CMP + H+ + Phosphatidylglycerophosphate (didodecanoyl, n-C12:0) | cytosol | 2.7.8.5 | Q95_RS04160 | -
Lysophospholipase L1 (2-acylglycerophosphotidate, n-C12:0) | 1-acyl-sn-glycerol 3-phosphate(2-) + H2O => laurate + Glycerol 3-phosphate + H+ | cytosol | 3.1.1.5 | Q95_RS17585 | -
glycerol-3-phosphate acyltransferase (C14:0) | Glycerol 3-phosphate + Myristoyl-ACP (n-C14:0ACP) => 1-tetradecanoyl-sn-glycerol 3-phosphate + acyl carrier protein | cytosol | 2.3.1.15 | Q95_RS04345 and unknown gene | -
1-tetradecanoyl-sn-glycerol 3-phosphate O-acyltransferase (n-C14:0) | 1-tetradecanoyl-sn-glycerol 3-phosphate + Myristoyl-ACP (n-C14:0ACP) => acyl carrier protein + 1,2-ditetradecanoyl-sn-glycerol 3-phosphate | cytosol | 2.3.1.51 | Q95_RS06570 | -
Lysophospholipase L1 (2-acylglycerophosphotidate, n-C14:0) | 1-tetradecanoyl-sn-glycerol 3-phosphate + H2O => Glycerol 3-phosphate + H+ + tetradecanoate (n-C14:0) | cytosol | 3.1.1.5 | Q95_RS17585 | -
glycerol-3-phosphate acyltransferase (C14:1) | Glycerol 3-phosphate + cis-tetradec-7-enoyl-[acyl-carrier protein] (n-C14:1) => 1-tetradec-7-enoyl-sn-glycerol 3-phosphate + acyl carrier protein | cytosol | 2.3.1.15 | Q95_RS04345 and unknown gene | -
1-tetradec-7-enoyl-sn-glycerol 3-phosphate O-acyltransferase (n-C14:1) | 1-tetradec-7-enoyl-sn-glycerol 3-phosphate + cis-tetradec-7-enoyl-[acyl-carrier protein] (n-C14:1) => acyl carrier protein + 1,2-ditetradec-7-enoyl-sn-glycerol 3-phosphate | cytosol | 2.3.1.51 | Q95_RS06570 | -
CDP-diacylglycerol synthetase (n-C14:1) | CTP + H+ + 1,2-ditetradec-7-enoyl-sn-glycerol 3-phosphate => CDP-1,2-ditetradec-7-enoylglycerol + Diphosphate | cytosol | 2.7.7.41 | Q95_RS07575 | -
Phosphatidylglycerol synthase (n-C14:1) | CDP-1,2-ditetradec-7-enoylglycerol + Glycerol 3-phosphate => CMP + H+ + Phosphatidylglycerophosphate (ditetradec-7-enoyl, n-C14:1) | cytosol | 2.7.8.5 | Q95_RS04160 | -
Lysophospholipase L1 (2-acylglycerophosphotidate, n-C14:1) | 1-tetradec-7-enoyl-sn-glycerol 3-phosphate + H2O => Glycerol 3-phosphate + H+ + tetradecenoate (n-C14:1) | cytosol | 3.1.1.5 | Q95_RS17585 | -
glycerol-3-phosphate acyltransferase (C16:0) | Glycerol 3-phosphate + Palmitoyl-ACP (n-C16:0ACP) => 1-hexadecanoyl-sn-glycerol 3-phosphate + acyl carrier protein | cytosol | 2.3.1.15 | Q95_RS04345 and unknown gene | -
palmitoyl-1-acylglycerol-3-phosphate O-acyltransferase | 1-hexadecanoyl-sn-glycerol 3-phosphate + Palmitoyl-CoA (n-C16:0CoA) => CoA + 1,2-dihexadecanoyl-sn-glycerol 3-phosphate | cytosol | 2.3.1.51 | Q95_RS06570 | -
CDP-diacylglycerol synthetase (n-C16:0) | CTP + H+ + 1,2-dihexadecanoyl-sn-glycerol 3-phosphate => CDP-1,2-dihexadecanoylglycerol + Diphosphate | cytosol | 2.7.7.41 | Q95_RS07575 | -
Phosphatidylglycerol synthase (n-C16:0) | CDP-1,2-dihexadecanoylglycerol + Glycerol 3-phosphate => CMP + H+ + Phosphatidylglycerophosphate (dihexadecanoyl, n-C16:0) | cytosol | 2.7.8.5 | Q95_RS04160 | -
1-hexadecanoyl-sn-glycerol 3-phosphate O-acyltransferase (n-C16:0) | 1-hexadecanoyl-sn-glycerol 3-phosphate + Palmitoyl-ACP (n-C16:0ACP) => acyl carrier protein + 1,2-dihexadecanoyl-sn-glycerol 3-phosphate | cytosol | 2.3.1.51 | Q95_RS06570 | -
Lysophospholipase L1 (2-acylglycerophosphotidate, n-C16:0) | 1-hexadecanoyl-sn-glycerol 3-phosphate + H2O => Glycerol 3-phosphate + H+ + Hexadecanoate (n-C16:0) | cytosol | 3.1.1.5 | Q95_RS17585 | -
glycerol-3-phosphate acyltransferase (C16:1) | Glycerol 3-phosphate + cis-hexadec-9-enoyl-[acyl-carrier protein] (n-C16:1) => 1-hexadec-9-enoyl-sn-glycerol 3-phosphate + acyl carrier protein | cytosol | 2.3.1.15 | Q95_RS04345 and unknown gene | -
1-hexadec-7-enoyl-sn-glycerol 3-phosphate O-acyltransferase (n-C16:1) | 1-hexadec-9-enoyl-sn-glycerol 3-phosphate + cis-hexadec-9-enoyl-[acyl-carrier protein] (n-C16:1) => acyl carrier protein + 1,2-dihexadec-9-enoyl-sn-glycerol 3-phosphate | cytosol | 2.3.1.51 | Q95_RS06570 | -
CDP-diacylglycerol synthetase (n-C16:1) | CTP + H+ + 1,2-dihexadec-9-enoyl-sn-glycerol 3-phosphate => CDP-1,2-dihexadec-9-enoylglycerol + Diphosphate | cytosol | 2.7.7.41 | Q95_RS07575 | -
Phosphatidylglycerol synthase (n-C16:1) | CDP-1,2-dihexadec-9-enoylglycerol + Glycerol 3-phosphate => CMP + H+ + Phosphatidylglycerophosphate (dihexadec-9-enoyl, n-C16:1) | cytosol | 2.7.8.5 | Q95_RS04160 | -
Lysophospholipase L1 (2-acylglycerophosphotidate, n-C16:1) | 1-hexadec-9-enoyl-sn-glycerol 3-phosphate + H2O => Glycerol 3-phosphate + H+ + Hexadecenoate (n-C16:1) | cytosol | 3.1.1.5 | Q95_RS17585 | -
glycerol-3-phosphate acyltransferase (C18:0) | Glycerol 3-phosphate + Octadecanoyl-ACP (n-C18:0ACP) => 1-octadecanoyl-sn-glycerol 3-phosphate + acyl carrier protein | cytosol | 2.3.1.15 | Q95_RS04345 and unknown gene | -
1-octadecanoyl-sn-glycerol 3-phosphate O-acyltransferase (n-C18:0) | 1-octadecanoyl-sn-glycerol 3-phosphate + Octadecanoyl-ACP (n-C18:0ACP) => acyl carrier protein + 1,2-dioctadecanoyl-sn-glycerol 3-phosphate | cytosol | 2.3.1.51 | Q95_RS06570 | -
Phosphatidate phosphatase (n-C18:0) | H2O + 1,2-dioctadecanoyl-sn-glycerol 3-phosphate => 1,2-Diacyl-sn-glycerol (dioctadecanoyl, n-C18:0) + phosphate | cytosol | 3.1.3.4 | - | -
diacylglycerol kinase (n-C18:0) | 1,2-Diacyl-sn-glycerol (dioctadecanoyl, n-C18:0) + ATP => ADP + H+ + 1,2-dioctadecanoyl-sn-glycerol 3-phosphate | cytosol | 2.7.1.107 | Q95_RS07950 | -
Lysophospholipase L1 (2-acylglycerophosphotidate, n-C18:0) | 1-octadecanoyl-sn-glycerol 3-phosphate + H2O => Glycerol 3-phosphate + H+ + octadecanoate (n-C18:0) | cytosol | 3.1.1.5 | Q95_RS17585 | -
glycerol-3-phosphate acyltransferase (C18:1) | Glycerol 3-phosphate + cis-octadec-11-enoyl-[acyl-carrier protein] (n-C18:1) => 1-octadec-11-enoyl-sn-glycerol 3-phosphate + acyl carrier protein | cytosol | 2.3.1.15 | unknown gene and Q95_RS04345 | -
1-octadec-7-enoyl-sn-glycerol 3-phosphate O-acyltransferase (n-C18:1) | 1-octadec-11-enoyl-sn-glycerol 3-phosphate + cis-octadec-11-enoyl-[acyl-carrier protein] (n-C18:1) => acyl carrier protein + 1,2-dioctadec-11-enoyl-sn-glycerol 3-phosphate | cytosol | 2.3.1.51 | Q95_RS06570 | -
CDP-diacylglycerol synthetase (n-C18:1) | CTP + H+ + 1,2-dioctadec-11-enoyl-sn-glycerol 3-phosphate => CDP-1,2-dioctadec-11-enoylglycerol + Diphosphate | cytosol | 2.7.7.41 | Q95_RS07575 | -
Phosphatidylglycerol synthase (n-C18:1) | CDP-1,2-dioctadec-11-enoylglycerol + Glycerol 3-phosphate => CMP + H+ + Phosphatidylglycerophosphate (dioctadec-11-enoyl, n-C18:1) | cytosol | 2.7.8.5 | Q95_RS04160 | -
Lysophospholipase L1 (2-acylglycerophosphotidate, n-C18:1) | 1-octadec-11-enoyl-sn-glycerol 3-phosphate + H2O => Glycerol 3-phosphate + H+ + octadecenoate (n-C18:1) | cytosol | 3.1.1.5 | Q95_RS17585 | -
anteisopentadecanoyl-glycerol-3-phosphate O-acyltransferase | fa4coa,Anteiso-C15:0 CoA Anteisopentadecanoyl-CoA + Glycerol 3-phosphate + H+ => 1-anteisopentadecanoyl-sn-glycerol 3-phosphate (12-methyl-tetradecanoyl, anteiso-C15) + CoA | cytosol | 2.3.1.15 | Q95_RS04345 and unknown gene | -
anteisopentadecanoyl-1-acylglycerol-3-phosphate O-acyltransferase | 1-anteisopentadecanoyl-sn-glycerol 3-phosphate (12-methyl-tetradecanoyl, anteiso-C15) + fa4coa,Anteiso-C15:0 CoA Anteisopentadecanoyl-CoA => CoA + H+ + 1,2-dianteisopentadecanoyl-sn-glycerol 3-phosphate (12-methyl-tetradecanoyl, anteiso-C15) | cytosol | 2.3.1.51 | Q95_RS06570 | -
anteisopentadecanoyl-phosphatidate cytidylyltransferase | CTP + H+ + 1,2-dianteisopentadecanoyl-sn-glycerol 3-phosphate (12-methyl-tetradecanoyl, anteiso-C15) => CDP-1,2-dianteisopentadecanoylglycerol (12-methyl-tetradecanoyl, anteiso-C15) + Diphosphate | cytosol | 2.7.7.41 | Q95_RS07575 | -
anteisopentadecanoyl-CDPdiacylglycerolsn-glycerol-3-phosphate 3-phosphatidyltransferase | CDP-1,2-dianteisopentadecanoylglycerol (12-methyl-tetradecanoyl, anteiso-C15) + Glycerol 3-phosphate => CMP + H+ + Phosphatidylglycerophosphate (12-methyl-tetradecanoyl, anteiso-C15) | cytosol | 2.7.8.5 | Q95_RS04160 | -
anteisoheptadecanoyl-glycerol-3-phosphate O-acyltransferase | fa12coa,Anteiso-C17:0 CoA Anteisoheptadecanoyl-CoA + Glycerol 3-phosphate => 1-anteisoheptadecanoyl-sn-glycerol 3-phosphate (14-methyl-hexadecanoyl, anteiso-C17) + CoA | cytosol | 2.3.1.15 | unknown gene and Q95_RS04345 | -
anteisoheptadecanoyl-1-acylglycerol-3-phosphate O-acyltransferase | 1-anteisoheptadecanoyl-sn-glycerol 3-phosphate (14-methyl-hexadecanoyl, anteiso-C17) + fa12coa,Anteiso-C17:0 CoA Anteisoheptadecanoyl-CoA => CoA + 1,2-dianteisoheptadecanoyl-sn-glycerol 3-phosphate (14-methyl-hexadecanoyl, anteiso-C17) | cytosol | 2.3.1.51 | Q95_RS06570 | -
anteisoheptadecanoyl-phosphatidate cytidylyltransferase | CTP + H+ + 1,2-dianteisoheptadecanoyl-sn-glycerol 3-phosphate (14-methyl-hexadecanoyl, anteiso-C17) => CDP-1,2-dianteisoheptadecanoylglycerol (14-methyl-hexadecanoyl, anteiso-C17) + Diphosphate | cytosol | 2.7.7.41 | Q95_RS07575 | -
anteisoheptadecanoyl-CDPdiacylglycerolsn-glycerol-3-phosphate 3-phosphatidyltransferase | CDP-1,2-dianteisoheptadecanoylglycerol (14-methyl-hexadecanoyl, anteiso-C17) + Glycerol 3-phosphate => CMP + H+ + Phosphatidylglycerophosphate (14-methyl-hexadecanoyl, anteiso-C17) | cytosol | 2.7.8.5 | Q95_RS04160 | -
anteisoheptadecanoyl-Phosphatidylglycerophosphate phosphohydrolase | H2O + Phosphatidylglycerophosphate (14-methyl-hexadecanoyl, anteiso-C17) => Phosphatidylglycerol (14-methyl-hexadecanoyl, anteiso-C17) + phosphate | cytosol | 3.1.3.27 | - | -
anteisoheptadecanoyl-CDPdiacylglycerol-serine O-phosphatidyltransferase | CDP-1,2-dianteisoheptadecanoylglycerol (14-methyl-hexadecanoyl, anteiso-C17) + L-serine => CMP + H+ + Phosphatidylserine (14-methyl-hexadecanoyl, anteiso-C17) | cytosol | 2.7.8.8 | - | -
anteisoheptadecanoyl-phosphatidylserine decarboxylase | H+ + Phosphatidylserine (14-methyl-hexadecanoyl, anteiso-C17) => CO2 + Phosphatidylethanolamine (14-methyl-hexadecanoyl, anteiso-C17) | cytosol | 4.1.1.65 | - | -
anteisoheptadecanoyl-phosphatidic acid phosphatase | H2O + 1,2-dianteisoheptadecanoyl-sn-glycerol 3-phosphate (14-methyl-hexadecanoyl, anteiso-C17) => 1,2-Dianteisoheptadecanoyl-sn-glycerol + phosphate | cytosol | 3.1.3.4 | - | -
anteisoheptadecanoyl-UDP-glucosyltransferase (monoglucosyl) | 1,2-Dianteisoheptadecanoyl-sn-glycerol + UDPglucose <=> H+ + Monoglucosyl-1,2 dianteisoheptadecanoylglycerol + UDP | cytosol | - | - | -
anteisoheptadecanoyl-UDP-glucosyltransferase (diglucosyl) | Monoglucosyl-1,2 dianteisoheptadecanoylglycerol + UDPglucose <=> Diglucosyl-1,2 dianteisoheptadecanoylglycerol + H+ + UDP | cytosol | - | - | -
anteisoheptadecanoyl-Diacylglycerol kinase | 1,2-Dianteisoheptadecanoyl-sn-glycerol + ATP => ADP + H+ + 1,2-dianteisoheptadecanoyl-sn-glycerol 3-phosphate (14-methyl-hexadecanoyl, anteiso-C17) | cytosol | 2.7.1.107 | Q95_RS07950 | -
isotetradecanoyl-glycerol-3-phosphate O-acyltransferase | Glycerol 3-phosphate + H+ + fa1coa,Iso-C14:0 CoA Isotetradecanoyl-CoA => 1-isotetradecanoyl-sn-glycerol 3-phosphate (12-methyl-tridecanoyl, iso-C14) + CoA | cytosol | 2.3.1.15 | Q95_RS04345 and unknown gene | -
isotetradecanoyl-1-acylglycerol-3-phosphate O-acyltransferase | 1-isotetradecanoyl-sn-glycerol 3-phosphate (12-methyl-tridecanoyl, iso-C14) + fa1coa,Iso-C14:0 CoA Isotetradecanoyl-CoA => CoA + H+ + 1,2-diisotetradecanoyl-sn-glycerol 3-phosphate (12-methyl-tridecanoyl, iso-C14) | cytosol | 2.3.1.51 | Q95_RS06570 | -
isotetradecanoyl-phosphatidate cytidylyltransferase | CTP + H+ + 1,2-diisotetradecanoyl-sn-glycerol 3-phosphate (12-methyl-tridecanoyl, iso-C14) => CDP-1,2-diisotetradecanoylglycerol (12-methyl-tridecanoyl, iso-C14) + Diphosphate | cytosol | 2.7.7.41 | Q95_RS07575 | -
isotetradecanoyl-CDPdiacylglycerolsn-glycerol-3-phosphate 3-phosphatidyltransferase | CDP-1,2-diisotetradecanoylglycerol (12-methyl-tridecanoyl, iso-C14) + Glycerol 3-phosphate => CMP + H+ + Phosphatidylglycerophosphate (12-methyltridecanoyl, iso-C14) | cytosol | 2.7.8.5 | Q95_RS04160 | -
isopentadecanoyl-glycerol-3-phosphate O-acyltransferase | Glycerol 3-phosphate + H+ + fa3coa,Iso-C15:0 CoA Isopentadecanoyl-CoA => 1-isopentadecanoyl-sn-glycerol 3-phosphate (13-methyl-tetradecanoyl, iso-C15) + CoA | cytosol | 2.3.1.15 | unknown gene and Q95_RS04345 | -
isopentadecanoyl-1-acylglycerol-3-phosphate O-acyltransferase | 1-isopentadecanoyl-sn-glycerol 3-phosphate (13-methyl-tetradecanoyl, iso-C15) + fa3coa,Iso-C15:0 CoA Isopentadecanoyl-CoA => CoA + H+ + 1,2-diisopentadecanoyl-sn-glycerol 3-phosphate (13-methyl-tetradecanoyl, iso-C15) | cytosol | 2.3.1.51 | Q95_RS06570 | -
isopentadecanoyl-phosphatidate cytidylyltransferase | CTP + H+ + 1,2-diisopentadecanoyl-sn-glycerol 3-phosphate (13-methyl-tetradecanoyl, iso-C15) => CDP-1,2-diisopentadecanoylglycerol (13-methyl-tetradecanoyl, iso-C15) + Diphosphate | cytosol | 2.7.7.41 | Q95_RS07575 | -
isopentadecanoyl-CDPdiacylglycerolsn-glycerol-3-phosphate 3-phosphatidyltransferase | CDP-1,2-diisopentadecanoylglycerol (13-methyl-tetradecanoyl, iso-C15) + Glycerol 3-phosphate => CMP + H+ + Phosphatidylglycerophosphate (13-methyltetradecanoyl, iso-C15) | cytosol | 2.7.8.5 | Q95_RS04160 | -
isohexadecanoyl-glycerol-3-phosphate O-acyltransferase | Glycerol 3-phosphate + H+ + fa6coa,Iso-C16:0 CoA Isohexadecanoyl-CoA => 1-isohexadecanoyl-sn-glycerol 3-phosphate (14-methyl-pentadecanoyl, iso-C16) + CoA | cytosol | 2.3.1.15 | unknown gene and Q95_RS04345 | -
isohexadecanoyl-1-acylglycerol-3-phosphate O-acyltransferase | 1-isohexadecanoyl-sn-glycerol 3-phosphate (14-methyl-pentadecanoyl, iso-C16) + fa6coa,Iso-C16:0 CoA Isohexadecanoyl-CoA => CoA + H+ + 1,2-diisohexadecanoyl-sn-glycerol 3-phosphate (14-methyl-pentadecanoyl, iso-C16) | cytosol | 2.3.1.51 | Q95_RS06570 | -
isohexadecanoyl-phosphatidate cytidylyltransferase | CTP + H+ + 1,2-diisohexadecanoyl-sn-glycerol 3-phosphate (14-methyl-pentadecanoyl, iso-C16) => CDP-1,2-diisohexadecanoylglycerol (14-methyl-pentadecanoyl, iso-C16) + Diphosphate | cytosol | 2.7.7.41 | Q95_RS07575 | -
isohexadecanoyl-CDPdiacylglycerolsn-glycerol-3-phosphate 3-phosphatidyltransferase | CDP-1,2-diisohexadecanoylglycerol (14-methyl-pentadecanoyl, iso-C16) + Glycerol 3-phosphate => CMP + H+ + Phosphatidylglycerophosphate (14-methylpentadecanoyl, iso-C16) | cytosol | 2.7.8.5 | Q95_RS04160 | -
isoheptadecanoyl-glycerol-3-phosphate O-acyltransferase | Glycerol 3-phosphate + fa11coa, Iso-C17:0 CoA Isoheptadecanoyl-CoA => 1-isoheptadecanoyl-sn-glycerol 3-phosphate (15-methyl-hexadecanoyl, iso-C17) + CoA | cytosol | 2.3.1.15 | Q95_RS04345 and unknown gene | -
isoheptadecanoyl-1-acylglycerol-3-phosphate O-acyltransferase | 1-isoheptadecanoyl-sn-glycerol 3-phosphate (15-methyl-hexadecanoyl, iso-C17) + fa11coa, Iso-C17:0 CoA Isoheptadecanoyl-CoA => CoA + 1,2-diisoheptadecanoyl-sn-glycerol 3-phosphate (15-methyl-hexadecanoyl, iso-C17) | cytosol | 2.3.1.51 | Q95_RS06570 | -
isoheptadecanoyl-phosphatidate cytidylyltransferase | CTP + H+ + 1,2-diisoheptadecanoyl-sn-glycerol 3-phosphate (15-methyl-hexadecanoyl, iso-C17) => CDP-1,2-diisoheptadecanoylglycerol (15-methyl-hexadecanoyl, iso-C17) + Diphosphate | cytosol | 2.7.7.41 | Q95_RS07575 | -
isoheptadecanoyl-CDPdiacylglycerolsn-glycerol-3-phosphate 3-phosphatidyltransferase | CDP-1,2-diisoheptadecanoylglycerol (15-methyl-hexadecanoyl, iso-C17) + Glycerol 3-phosphate => CMP + H+ + Phosphatidylglycerophosphate (15-methyl-hexadecanoyl, iso-C17) | cytosol | 2.7.8.5 | Q95_RS04160 | -
isoheptadecanoyl-Phosphatidylglycerophosphate phosphohydrolase | H2O + Phosphatidylglycerophosphate (15-methyl-hexadecanoyl, iso-C17) => Phosphatidylglycerol (15-methyl-hexadecanoyl, iso-C17) + phosphate | cytosol | 3.1.3.27 | - | -
isoheptadecanoyl-CDPdiacylglycerol-serine O-phosphatidyltransferase | CDP-1,2-diisoheptadecanoylglycerol (15-methyl-hexadecanoyl, iso-C17) + L-serine => CMP + H+ + Phosphatidylserine (15-methyl-hexadecanoyl, iso-C17) | cytosol | 2.7.8.8 | - | -
isoheptadecanoyl-phosphatidylserine decarboxylase | H+ + Phosphatidylserine (15-methyl-hexadecanoyl, iso-C17) => CO2 + Phosphatidylethanolamine (15-methyl-hexadecanoyl, iso-C17) | cytosol | 4.1.1.65 | - | -
isoheptadecanoyl-phosphatidic acid phosphatase | H2O + 1,2-diisoheptadecanoyl-sn-glycerol 3-phosphate (15-methyl-hexadecanoyl, iso-C17) => 1,2-Diisoheptadecanoyl-sn-glycerol + phosphate | cytosol | 3.1.3.4 | - | -
isoheptadecanoyl-Diacylglycerol kinase | 1,2-Diisoheptadecanoyl-sn-glycerol + ATP => ADP + H+ + 1,2-diisoheptadecanoyl-sn-glycerol 3-phosphate (15-methyl-hexadecanoyl, iso-C17) | cytosol | 2.7.1.107 | Q95_RS07950 | -
glycerol-3-phosphate cytidylyltransferase | CTP + Glycerol 3-phosphate + H+ => CDPglycerol + Diphosphate | cytosol | 2.7.7.39 | - | -
Glycerol-3-Phosphate Dehydrogenase (NAD) | Glycerol 3-phosphate + NAD+ <=> Dihydroxyacetone phosphate + H+ + NADH | cytosol | 1.1.1.94 | Q95_RS10415 | -
Alkaline Phosphatase | Dihydroxyacetone phosphate + H2O => glycerone + phosphate | cytosol | 3.1.3.1 | Q95_RS05190 | -
glycerol-3-phosphate dehydrogenase (NADP) | Glycerol 3-phosphate + NADP+ => Dihydroxyacetone phosphate + H+ + NADPH | cytosol | 1.1.1.94 | Q95_RS10415 | -
glycerol 3 phosphate oxidase | Glycerol 3-phosphate + O2 => Dihydroxyacetone phosphate + Hydrogen peroxide | cytosol | 1.1.3.21 | Q95_RS09445 | -
Phosphatidylserine syntase (n-C18:0) | CDP-1,2-dioctadecanoylglycerol + L-serine => CMP + H+ + phosphatidylserine (dioctadecanoyl, n-C18:0) | cytosol | 2.7.8.8 | - | -
Phosphatidylserine decarboxylase (n-C18:0) | H+ + phosphatidylserine (dioctadecanoyl, n-C18:0) => CO2 + phosphatidylethanolamine (dioctadecanoyl, n-C18:0) | cytosol | 4.1.1.65 | - | -
diacylglycerol kinase (n-C12:0) | 1,2-Diacyl-sn-glycerol (didodecanoyl, n-C12:0) + ATP => ADP + H+ + 1,2-didodecanoyl-sn-glycerol 3-phosphate | cytosol | 2.7.1.107 | Q95_RS07950 | -
diacylglycerol kinase (n-C14:0) | 1,2-Diacyl-sn-glycerol (ditetradecanoyl, n-C14:0) + ATP => ADP + H+ + 1,2-ditetradecanoyl-sn-glycerol 3-phosphate | cytosol | 2.7.1.107 | Q95_RS07950 | -
diacylglycerol kinase (n-C14:1) | 1,2-Diacyl-sn-glycerol (ditetradec-7-enoyl, n-C14:1) + ATP => ADP + H+ + 1,2-ditetradec-7-enoyl-sn-glycerol 3-phosphate | cytosol | 2.7.1.107 | Q95_RS07950 | -
diacylglycerol kinase (n-C16:0) | 1,2-Diacyl-sn-glycerol (dihexadecanoyl, n-C16:0) + ATP => ADP + H+ + 1,2-dihexadecanoyl-sn-glycerol 3-phosphate | cytosol | 2.7.1.107 | Q95_RS07950 | -
diacylglycerol kinase (n-C16:1) | 1,2-Diacyl-sn-glycerol (dihexadec-9-enoyl, n-C16:1) + ATP => ADP + H+ + 1,2-dihexadec-9-enoyl-sn-glycerol 3-phosphate | cytosol | 2.7.1.107 | Q95_RS07950 | -
diacylglycerol kinase (n-C18:1) | 1,2-Diacyl-sn-glycerol (dioctadec-11-enoyl, n-C18:1) + ATP => ADP + H+ + 1,2-dioctadec-11-enoyl-sn-glycerol 3-phosphate | cytosol | 2.7.1.107 | Q95_RS07950 | -
Glycerophosphodiester Phosphodiesterase (Glycerophosphocholine) | sn-Glycero-3-phosphocholine + H2O => Choline + Glycerol 3-phosphate + H+ | cytosol | 3.1.4.2, 3.1.4.46 | Q95_RS14855 or Q95_RS09555 or Q95_RS07710 or Q95_RS08585 | -
anteisopentadecanoyl-Diacylglycerol kinase | 1,2-Dianteisopentadecanoyl-sn-glycerol + ATP => ADP + H+ + 1,2-dianteisopentadecanoyl-sn-glycerol 3-phosphate (12-methyl-tetradecanoyl, anteiso-C15) | cytosol | 2.7.1.107 | Q95_RS07950 | -
isohexadecanoyl-Diacylglycerol kinase | 1,2-Diisohexadecanoyl-sn-glycerol + ATP => ADP + H+ + 1,2-diisohexadecanoyl-sn-glycerol 3-phosphate (14-methyl-pentadecanoyl, iso-C16) | cytosol | 2.7.1.107 | Q95_RS07950 | -
isopentadecanoyl-Diacylglycerol kinase | 1,2-Diisopentadecanoyl-sn-glycerol + ATP => ADP + H+ + 1,2-diisopentadecanoyl-sn-glycerol 3-phosphate (13-methyl-tetradecanoyl, iso-C15) | cytosol | 2.7.1.107 | Q95_RS07950 | -
isotetradecanoyl-Diacylglycerol kinase | 1,2-Diisotetradecanoyl-sn-glycerol + ATP => ADP + H+ + 1,2-diisotetradecanoyl-sn-glycerol 3-phosphate (12-methyl-tridecanoyl, iso-C14) | cytosol | 2.7.1.107 | Q95_RS07950 | -
Lysophospholipase L1 (2-acylglycerophosphoethanolamine, n-C12:0) | 1-Acyl-sn-glycero-3-phosphoethanolamine (n-C12:0) + H2O => laurate + sn-Glycero-3-phosphoethanolamine + H+ | cytosol | 3.1.1.5 | Q95_RS17585 | -
Glycerophosphodiester phosphodiesterase (Glycerophosphoethanolamine) | sn-Glycero-3-phosphoethanolamine + H2O => Ethanolamine + Glycerol 3-phosphate + H+ | cytosol | 3.1.4.46 | Q95_RS08585 or Q95_RS07710 or Q95_RS09555 or Q95_RS14855 | -
Lysophospholipase L1 (2-acylglycerophosphoethanolamine, n-C14:0) | 1-Acyl-sn-glycero-3-phosphoethanolamine (n-C14:0) + H2O => sn-Glycero-3-phosphoethanolamine + H+ + tetradecanoate (n-C14:0) | cytosol | 3.1.1.5 | Q95_RS17585 | -
Lysophospholipase L1 (2-acylglycerophosphoethanolamine, n-C14:1) | 1-Acyl-sn-glycero-3-phosphoethanolamine (n-C14:1) + H2O => sn-Glycero-3-phosphoethanolamine + H+ + tetradecenoate (n-C14:1) | cytosol | 3.1.1.5 | Q95_RS17585 | -
Lysophospholipase L1 (2-acylglycerophosphoethanolamine, n-C16:0) | 1-Acyl-sn-glycero-3-phosphoethanolamine (n-C16:0) + H2O => sn-Glycero-3-phosphoethanolamine + H+ + Hexadecanoate (n-C16:0) | cytosol | 3.1.1.5 | Q95_RS17585 | -
Lysophospholipase L1 (2-acylglycerophosphoethanolamine, n-C16:1) | 1-Acyl-sn-glycero-3-phosphoethanolamine (n-C16:1) + H2O => sn-Glycero-3-phosphoethanolamine + H+ + Hexadecenoate (n-C16:1) | cytosol | 3.1.1.5 | Q95_RS17585 | -
Lysophospholipase L1 (2-acylglycerophosphoethanolamine, n-C18:0) | 1-Acyl-sn-glycero-3-phosphoethanolamine (n-C18:0) + H2O => sn-Glycero-3-phosphoethanolamine + H+ + octadecanoate (n-C18:0) | cytosol | 3.1.1.5 | Q95_RS17585 | -
Lysophospholipase L1 (2-acylglycerophosphoethanolamine, n-C18:1) | 1-Acyl-sn-glycero-3-phosphoethanolamine (n-C18:1) + H2O => sn-Glycero-3-phosphoethanolamine + H+ + octadecenoate (n-C18:1) | cytosol | 3.1.1.5 | Q95_RS17585 | -
Lysophospholipase L1 (2-acylglycerophosphoglycerol, n-C12:0) | 1-Acyl-sn-glycero-3-phosphoglycerol (n-C12:0) + H2O => laurate + Glycerophosphoglycerol + H+ | cytosol | 3.1.1.5 | Q95_RS17585 | -
Glycerophosphodiester phosphodiesterase (Glycerophosphoglycerol) | Glycerophosphoglycerol + H2O => Glycerol 3-phosphate + Glycerol + H+ | cytosol | 3.1.4.46 | Q95_RS08585 or Q95_RS07710 or Q95_RS09555 or Q95_RS14855 | -
Lysophospholipase L1 (2-acylglycerophosphoglycerol, n-C14:0) | 1-Acyl-sn-glycero-3-phosphoglycerol (n-C14:0) + H2O => Glycerophosphoglycerol + H+ + tetradecanoate (n-C14:0) | cytosol | 3.1.1.5 | Q95_RS17585 | -
Lysophospholipase L1 (2-acylglycerophosphoglycerol, n-C14:1) | 1-Acyl-sn-glycero-3-phosphoglycerol (n-C14:1) + H2O => Glycerophosphoglycerol + H+ + tetradecenoate (n-C14:1) | cytosol | 3.1.1.5 | Q95_RS17585 | -
Lysophospholipase L1 (2-acylglycerophosphoglycerol, n-C16:0) | 1-Acyl-sn-glycero-3-phosphoglycerol (n-C16:0) + H2O => Glycerophosphoglycerol + H+ + Hexadecanoate (n-C16:0) | cytosol | 3.1.1.5 | Q95_RS17585 | -
Lysophospholipase L1 (2-acylglycerophosphoglycerol, n-C16:1) | 1-Acyl-sn-glycero-3-phosphoglycerol (n-C16:1) + H2O => Glycerophosphoglycerol + H+ + Hexadecenoate (n-C16:1) | cytosol | 3.1.1.5 | Q95_RS17585 | -
Lysophospholipase L1 (2-acylglycerophosphoglycerol, n-C18:0) | 1-Acyl-sn-glycero-3-phosphoglycerol (n-C18:0) + H2O => Glycerophosphoglycerol + H+ + octadecanoate (n-C18:0) | cytosol | 3.1.1.5 | Q95_RS17585 | -
Lysophospholipase L1 (2-acylglycerophosphoglycerol, n-C18:1) | 1-Acyl-sn-glycero-3-phosphoglycerol (n-C18:1) + H2O => Glycerophosphoglycerol + H+ + octadecenoate (n-C18:1) | cytosol | 3.1.1.5 | Q95_RS17585 | -
Lysophospholipase L2 (2-acylglycerophosphotidate, n-C12:0) | 2-dodecanoyl-sn-glycerol 3-phosphate + H2O => laurate + Glycerol 3-phosphate + 2 H+ | cytosol | 3.1.1.5 | Q95_RS17585 | -
Lysophospholipase L2 (2-acylglycerophosphotidate, n-C14:0) | 2-tetradecanoyl-sn-glycerol 3-phosphate + H2O => Glycerol 3-phosphate + 2 H+ + tetradecanoate (n-C14:0) | cytosol | 3.1.1.5 | Q95_RS17585 | -
Lysophospholipase L2 (2-acylglycerophosphotidate, n-C14:1) | 2-tetradec-7-enoyl-sn-glycerol 3-phosphate + H2O => Glycerol 3-phosphate + 2 H+ + tetradecenoate (n-C14:1) | cytosol | 3.1.1.5 | Q95_RS17585 | -
Lysophospholipase L2 (2-acylglycerophosphotidate, n-C16:0) | 2-hexadecanoyl-sn-glycerol 3-phosphate + H2O => Glycerol 3-phosphate + 2 H+ + Hexadecanoate (n-C16:0) | cytosol | 3.1.1.5 | Q95_RS17585 | -
Lysophospholipase L2 (2-acylglycerophosphotidate, n-C16:1) | 2-hexadec-9-enoyl-sn-glycerol 3-phosphate + H2O => Glycerol 3-phosphate + 2 H+ + Hexadecenoate (n-C16:1) | cytosol | 3.1.1.5 | Q95_RS17585 | -
Lysophospholipase L2 (2-acylglycerophosphotidate, n-C18:0) | 2-octadecanoyl-sn-glycerol 3-phosphate + H2O => Glycerol 3-phosphate + 2 H+ + octadecanoate (n-C18:0) | cytosol | 3.1.1.5 | Q95_RS17585 | -
Lysophospholipase L2 (2-acylglycerophosphotidate, n-C18:1) | 2-octadec-11-enoyl-sn-glycerol 3-phosphate + H2O => Glycerol 3-phosphate + 2 H+ + octadecenoate (n-C18:1) | cytosol | 3.1.1.5 | Q95_RS17585 | -
Lysophospholipase L2 (2-acylglycerophosphoethanolamine, n-C12:0) | 2-Acyl-sn-glycero-3-phosphoethanolamine (n-C12:0) + H2O => laurate + sn-Glycero-3-phosphoethanolamine + H+ | cytosol | 3.1.1.5 | Q95_RS17585 | -
Lysophospholipase L2 (2-acylglycerophosphoethanolamine, n-C14:0) | 2-Acyl-sn-glycero-3-phosphoethanolamine (n-C14:0) + H2O => sn-Glycero-3-phosphoethanolamine + H+ + tetradecanoate (n-C14:0) | cytosol | 3.1.1.5 | Q95_RS17585 | -
Lysophospholipase L2 (2-acylglycerophosphoethanolamine, n-C14:1) | 2-Acyl-sn-glycero-3-phosphoethanolamine (n-C14:1) + H2O => sn-Glycero-3-phosphoethanolamine + H+ + tetradecenoate (n-C14:1) | cytosol | 3.1.1.5 | Q95_RS17585 | -
Lysophospholipase L2 (2-acylglycerophosphoethanolamine, n-C16:0) | 2-Acyl-sn-glycero-3-phosphoethanolamine (n-C16:0) + H2O => sn-Glycero-3-phosphoethanolamine + H+ + Hexadecanoate (n-C16:0) | cytosol | 3.1.1.5 | Q95_RS17585 | -
Lysophospholipase L2 (2-acylglycerophosphoethanolamine, n-C16:1) | 2-Acyl-sn-glycero-3-phosphoethanolamine (n-C16:1) + H2O => sn-Glycero-3-phosphoethanolamine + H+ + Hexadecenoate (n-C16:1) | cytosol | 3.1.1.5 | Q95_RS17585 | -
Lysophospholipase L2 (2-acylglycerophosphoethanolamine, n-C18:0) | 2-Acyl-sn-glycero-3-phosphoethanolamine (n-C18:0) + H2O => sn-Glycero-3-phosphoethanolamine + H+ + octadecanoate (n-C18:0) | cytosol | 3.1.1.5 | Q95_RS17585 | -
Lysophospholipase L2 (2-acylglycerophosphoethanolamine, n-C18:1) | 2-Acyl-sn-glycero-3-phosphoethanolamine (n-C18:1) + H2O => sn-Glycero-3-phosphoethanolamine + H+ + octadecenoate (n-C18:1) | cytosol | 3.1.1.5 | Q95_RS17585 | -
Lysophospholipase L2 (2-acylglycerophosphoglycerol, n-C12:0) | 2-Acyl-sn-glycero-3-phosphoglycerol (n-C12:0) + H2O => laurate + Glycerophosphoglycerol + H+ | cytosol | 3.1.1.5 | Q95_RS17585 | -
Lysophospholipase L2 (2-acylglycerophosphoglycerol, n-C14:0) | 2-Acyl-sn-glycero-3-phosphoglycerol (n-C14:0) + H2O => Glycerophosphoglycerol + H+ + tetradecanoate (n-C14:0) | cytosol | 3.1.1.5 | Q95_RS17585 | -
Lysophospholipase L2 (2-acylglycerophosphoglycerol, n-C14:1) | 2-Acyl-sn-glycero-3-phosphoglycerol (n-C14:1) + H2O => Glycerophosphoglycerol + H+ + tetradecenoate (n-C14:1) | cytosol | 3.1.1.5 | Q95_RS17585 | -
Lysophospholipase L2 (2-acylglycerophosphoglycerol, n-C16:0) | 2-Acyl-sn-glycero-3-phosphoglycerol (n-C16:0) + H2O => Glycerophosphoglycerol + H+ + Hexadecanoate (n-C16:0) | cytosol | 3.1.1.5 | Q95_RS17585 | -
Lysophospholipase L2 (2-acylglycerophosphoglycerol, n-C16:1) | 2-Acyl-sn-glycero-3-phosphoglycerol (n-C16:1) + H2O => Glycerophosphoglycerol + H+ + Hexadecenoate (n-C16:1) | cytosol | 3.1.1.5 | Q95_RS17585 | -
Lysophospholipase L2 (2-acylglycerophosphoglycerol, n-C18:0) | 2-Acyl-sn-glycero-3-phosphoglycerol (n-C18:0) + H2O => Glycerophosphoglycerol + H+ + octadecanoate (n-C18:0) | cytosol | 3.1.1.5 | Q95_RS17585 | -
Lysophospholipase L2 (2-acylglycerophosphoglycerol, n-C18:1) | 2-Acyl-sn-glycero-3-phosphoglycerol (n-C18:1) + H2O => Glycerophosphoglycerol + H+ + octadecenoate (n-C18:1) | cytosol | 3.1.1.5 | Q95_RS17585 | -